AGORA2 Escherichia coli KTE232: Glutathione metabolism
Organism: Escherichia coli KTE232
12 reactions and 24 genes.

1. Alanyl Aminopeptidase (Cys-Gly) (AMPTASECG), EC 3.4.11.1, 3.4.11.2, 3.4.11.23, 3.4.13.-, 3.4.13.18
   L-cysteinylglycine + H2O -> L-cysteine + Glycine  (cytosol)
   Genes: (WP_001018194.1 or WGQ_RS21045) or WGQ_RS00490 or WGQ_RS09775 or WGQ_RS17015 or WGQ_RS20625 or WGQ_RS17535 or (WGQ_RS09120 or WP_000133591.1) or (WGQ_RS00335 or WGQ_RS17535)

2. Gamma-Glutamylcysteine Synthetase (GLUCYS), EC 6.3.2.2
   ATP + L-cysteine + L-glutamate -> ADP + gamma-L-Glutamyl-L-cysteine + H+ + phosphate  (cytosol)
   Genes: WP_001130654.1 or WGQ_RS08425 or WP_000611812.1

3. Glutathione Synthetase (GTHS), EC 6.3.2.3
   ATP + gamma-L-Glutamyl-L-cysteine + Glycine -> ADP + Reduced glutathione + H+ + phosphate  (cytosol)
   Genes: WP_000593273.1 or WGQ_RS07115

4. Glutathione: 15-HPETE oxidoreductase (GOR)
   15(S)-HPETE(1-) + 2 Reduced glutathione <-> Oxidized glutathione + H2O + (15S)-15-Hydroxy-5,8,11-cis-13-trans-eicosatetraenoate  (cytosol)
   Genes: WP_001154167.1 or WGQ_RS13250

5. glutathione disulfide reductase (GTHRD), EC 1.8.1.7
   2 Reduced glutathione + NADP+ <-> Oxidized glutathione + H+ + NADPH  (cytosol)
   Genes: WP_000160808.1 or WGQ_RS04395

6. Glutathione Peroxidase (GTHP), EC 1.11.1.9
   2 Reduced glutathione + Hydrogen peroxide -> Oxidized glutathione + 2 H2O  (cytosol)
   Genes: (WP_001154167.1 or WGQ_RS13250) or (WP_001154167.1 or WGQ_RS13250)

7. Glutathione:poly(4-glutamyl-cysteinyl)glycine 4-glutamylcysteinyltransferase (PGCGGCT)
   (gamma-Glutamylcysteine)n-glycine + Reduced glutathione <-> [Glu(-Cys)]n+1-Gly + Glycine  (cytosol)
   Genes: WP_001544155.1

8. 5-Oxoproline Amidohydrolase (ATP-Hydrolysing) (Ir) (OPAHir), EC 3.5.2.9
   5-oxoprolinate + ATP + 2 H2O -> ADP + L-glutamate + H+ + phosphate  (cytosol)
   Genes: WGQ_RS07155 or WP_000105566.1

9. (5-Glutamyl)-peptide:amino-acid 5-glutamyltransferase (5GLUP5T1), EC 2.3.2.2
   L-3-Cyanoalanine + L-glutamate + H+ <-> gamma-Glutamyl-beta-cyanoalanine + H2O  (cytosol)
   Genes: WGQ_RS04655

10. (5-Glutamyl)-peptide:amino-acid 5-glutamyltransferase (5GLUP5T2), EC 2.3.2.2
   L-3-Cyanoalanine + L-glutamate + 2 H+ -> gamma-Glutamyl-3-aminopropiononitrile + CO2 + H2O  (cytosol)
   Genes: WGQ_RS04655

11. Gamma-glutamyltransferase (GGTA), EC 2.3.2.2
   L-cysteinylglycine + L-glutamate -> Reduced glutathione + H2O  (cytosol)
   Genes: WGQ_RS04655

12. trypanothione:hydroperoxide oxidoreductase (TPTHOR)
   N1,N8-Bis(glutathionyl)spermidine + Hydroperoxide <-> H2O + ROH + Trypanothione disulfide  (cytosol)
   Genes: WP_001068682.1

Genes: WGQ_RS04655, WP_001018194.1, WGQ_RS21045, WGQ_RS00490, WGQ_RS09775, WGQ_RS17015, WGQ_RS20625, WGQ_RS17535, WGQ_RS09120, WP_000133591.1, WGQ_RS00335, WP_001130654.1, WGQ_RS08425, WP_000611812.1, WP_001154167.1, WGQ_RS13250, WP_000160808.1, WGQ_RS04395, WP_000593273.1, WGQ_RS07115, WGQ_RS07155, WP_000105566.1, WP_001544155.1, WP_001068682.1